One subsystem of Stanieria-Cyanosphaera (paromita98/RECONSTRUCTION-OF-GENOME-SCALE-METABOLIC-MODEL), a genome-scale metabolic model of Stanieria cyanosphaera: 10 reactions.

1. 10-Formyltetrahydrofolate:L-glutamate ligase (ADP-forming), EC 6.3.2.12
   ATP + L-Glutamate + 10-Formyltetrahydrofolate → Phosphate + H+ + ADP + 10-Formyl-THF-L-glutamate  (cytosol)

2. 2-amino-4-hydroxy-6-hydroxymethyl-7,8-dihydropteridine:4-aminobenzoate 2-amino-4-hydroxydihydropteridine-6-methenyltransferase, EC 2.5.1.15
   ABEE + 6-hydroxymethyl dihydropterin → H2O + Dihydropteroate  (cytosol)

3. 7,8-dihydropteroate:L-glutamate ligase (ADP-forming), EC 6.3.2.12
   ATP + L-Glutamate + Dihydropteroate → Phosphate + H+ + ADP + Dihydrofolate  (cytosol)

4. 5,6,7,8-Tetrahydrofolate:NAD+ oxidoreductase, EC 1.5.1.3, 1.5.1.4
   NAD + Tetrahydrofolate ⇌ H+ + NADH + Dihydrofolate  (cytosol)

5. 5,6,7,8-Tetrahydrofolate:NADP+ oxidoreductase, EC 1.5.1.3, 1.5.1.4
   NADP + Tetrahydrofolate ⇌ H+ + NADPH + Dihydrofolate  (cytosol)

6. Dihydrofolate:NAD+ oxidoreductase, EC 1.5.1.3, 1.5.1.4
   NAD + Dihydrofolate ⇌ H+ + NADH + Folate  (cytosol)

7. Dihydrofolate:NADP+ oxidoreductase, EC 1.5.1.3, 1.5.1.4
   H+ + NADPH + Folate → NADP + Dihydrofolate  (cytosol)

8. 5,6,7,8-tetrahydrofolate:NADP+ oxidoreductase, EC 1.5.1.3, 1.5.1.4
   2 H+ + 2 NADPH + Folate → 2 NADP + Tetrahydrofolate  (cytosol)

9. 5,6,7,8-Tetrahydrofolate:NAD+ oxidoreductase, EC 1.5.1.3, 1.5.1.4
   2 H+ + 2 NADH + Folate → 2 NAD + Tetrahydrofolate  (cytosol)

10. 2-amino-4-hydroxy-6-hydroxymethyl-7,8-dihydropteridine-diphosphate:4-aminobenzoate 2-amino-4-hydroxydihydropteridine-6-methenyltransferase, EC 2.5.1.15
   ABEE + 2-Amino-4-hydroxy-6-hydroxymethyl-7-8-dihydropteridinediphosphate → PPi + H+ + Dihydropteroate  (cytosol)

Subsystem: tetrahydrofolate biosynthesis